A KEGG organism pathway
Organism: Eggerthella sp. YY7918 (Prokaryotes > Bacteria > Actinomycetota > Eggerthella)
Projected from a reference pathway through KEGG orthologs, so not all of it need apply to this organism.

Reaction sequence 1:
Step 1: Pyruvate => (S)-2-Acetolactate. (S)-2-Acetolactate + CO2 <=> 2 Pyruvate (R00226, EC 2.2.1.6). Catalysed by acetolactate synthase I/II/III large subunit: IlvB (EGYY_16550), EGYY_18330; acetolactate synthase I/III small subunit: EGYY_18320.
Step 2: (S)-2-Acetolactate <=> 3-Hydroxy-3-methyl-2-oxobutanoic acid (R05071, EC 1.1.1.86). Catalysed by ketol-acid reductoisomerase: IlvC (EGYY_18310).
Step 3: 3-Hydroxy-3-methyl-2-oxobutanoic acid => (R)-2,3-Dihydroxy-3-methylbutanoate. (R)-2,3-Dihydroxy-3-methylbutanoate + NADP+ <=> 3-Hydroxy-3-methyl-2-oxobutanoic acid + NADPH + H+ (R04440, EC 1.1.1.86). Catalysed by ketol-acid reductoisomerase: IlvC.
  Alternative to steps 2-3: (S)-2-Acetolactate => (R)-2,3-Dihydroxy-3-methylbutanoate. (R)-2,3-Dihydroxy-3-methylbutanoate + NADP+ <=> (S)-2-Acetolactate + NADPH + H+ (R04439, EC 1.1.1.86). Catalysed by ketol-acid reductoisomerase: IlvC.
Step 4: (R)-2,3-Dihydroxy-3-methylbutanoate => 3-Methyl-2-oxobutanoic acid. (R)-2,3-Dihydroxy-3-methylbutanoate <=> 3-Methyl-2-oxobutanoic acid + H2O (R04441, EC 4.2.1.9). Catalysed by dihydroxy-acid dehydratase: EGYY_18340.
Step 5: 3-Methyl-2-oxobutanoic acid <=> L-Valine. L-Valine + 2-Oxoglutarate <=> 3-Methyl-2-oxobutanoic acid + L-Glutamate (R01214, EC 2.6.1.42). Catalysed by branched-chain amino acid aminotransferase: IlvE (EGYY_23670).
Step 6: New starting compound: 2-Oxobutanoate => (S)-2-Aceto-2-hydroxybutanoate. Pyruvate + 2-Oxobutanoate <=> (S)-2-Aceto-2-hydroxybutanoate + CO2 (R08648, EC 2.2.1.6). Catalysed by acetolactate synthase I/II/III large subunit: IlvB, EGYY_18330; acetolactate synthase I/III small subunit: EGYY_18320.
Step 7: (S)-2-Aceto-2-hydroxybutanoate <=> (R)-3-Hydroxy-3-methyl-2-oxopentanoate (R05069, EC 1.1.1.86). Catalysed by ketol-acid reductoisomerase: IlvC.
Step 8: (R)-3-Hydroxy-3-methyl-2-oxopentanoate => (R)-2,3-Dihydroxy-3-methylpentanoate. (R)-2,3-Dihydroxy-3-methylpentanoate + NADP+ <=> (R)-3-Hydroxy-3-methyl-2-oxopentanoate + NADPH + H+ (R05068, EC 1.1.1.86). Catalysed by ketol-acid reductoisomerase: IlvC.
Step 9: (R)-2,3-Dihydroxy-3-methylpentanoate => (S)-3-Methyl-2-oxopentanoic acid. (R)-2,3-Dihydroxy-3-methylpentanoate <=> (S)-3-Methyl-2-oxopentanoic acid + H2O (R05070, EC 4.2.1.9). Catalysed by dihydroxy-acid dehydratase: EGYY_18340.
Step 10: (S)-3-Methyl-2-oxopentanoic acid <=> L-Isoleucine. L-Isoleucine + 2-Oxoglutarate <=> (S)-3-Methyl-2-oxopentanoic acid + L-Glutamate (R02199, EC 2.6.1.42). Catalysed by branched-chain amino acid aminotransferase: IlvE.

Reaction sequence 2:
Step 1: L-Aspartate => 4-Phospho-L-aspartate. ATP + L-Aspartate <=> ADP + 4-Phospho-L-aspartate (R00480, EC 2.7.2.4). Catalysed by aspartate kinase: LysC (EGYY_05620).
Step 2: 4-Phospho-L-aspartate => L-Aspartate 4-semialdehyde. L-Aspartate 4-semialdehyde + Orthophosphate + NADP+ <=> 4-Phospho-L-aspartate + NADPH + H+ (R02291, EC 1.2.1.11). Catalysed by aspartate-semialdehyde dehydrogenase: Asd (EGYY_05630).
Step 3: L-Aspartate 4-semialdehyde => (2S,4S)-4-Hydroxy-2,3,4,5-tetrahydrodipicolinate. L-Aspartate 4-semialdehyde + Pyruvate <=> (2S,4S)-4-Hydroxy-2,3,4,5-tetrahydrodipicolinate + H2O (R10147, EC 4.3.3.7). Catalysed by 4-hydroxy-tetrahydrodipicolinate synthase: EGYY_09970, DapA (EGYY_14210).
Step 4: (2S,4S)-4-Hydroxy-2,3,4,5-tetrahydrodipicolinate => 2,3,4,5-Tetrahydrodipicolinate. 2,3,4,5-Tetrahydrodipicolinate + NAD+ + H2O <=> (2S,4S)-4-Hydroxy-2,3,4,5-tetrahydrodipicolinate + NADH + H+ (R04198, EC 1.17.1.8). Catalysed by 4-hydroxy-tetrahydrodipicolinate reductase: DapB (EGYY_14220). Alternatively: 2,3,4,5-Tetrahydrodipicolinate + NADP+ + H2O <=> (2S,4S)-4-Hydroxy-2,3,4,5-tetrahydrodipicolinate + NADPH + H+ (R04199, EC 1.17.1.8). Catalysed by 4-hydroxy-tetrahydrodipicolinate reductase: DapB.
Step 5: 2,3,4,5-Tetrahydrodipicolinate => LL-2,6-Diaminoheptanedioate. LL-2,6-Diaminoheptanedioate + 2-Oxoglutarate <=> 2,3,4,5-Tetrahydrodipicolinate + L-Glutamate + H2O (R07613, EC 2.6.1.83). Catalysed by LL-diaminopimelate aminotransferase: AvtA (EGYY_20270).
Step 6: LL-2,6-Diaminoheptanedioate <=> meso-2,6-Diaminoheptanedioate (R02735, EC 5.1.1.7). Catalysed by diaminopimelate epimerase: DapF (EGYY_20260).
Step 7: meso-2,6-Diaminoheptanedioate => L-Lysine. meso-2,6-Diaminoheptanedioate <=> L-Lysine + CO2 (R00451, EC 4.1.1.20). Catalysed by diaminopimelate decarboxylase: EGYY_24160.

Reaction sequence 3:
Step 1: Glycerone phosphate <=> D-Glyceraldehyde 3-phosphate. D-Glyceraldehyde 3-phosphate <=> Glycerone phosphate (R01015, EC 5.3.1.1). Catalysed by triosephosphate isomerase (TIM): TpiA (EGYY_12920).
Step 2: D-Glyceraldehyde 3-phosphate <=> 3-Phospho-D-glyceroyl phosphate. D-Glyceraldehyde 3-phosphate + Orthophosphate + NAD+ <=> 3-Phospho-D-glyceroyl phosphate + NADH + H+ (R01061, EC 1.2.1.12). Catalysed by glyceraldehyde 3-phosphate dehydrogenase (phosphorylating): GapA (EGYY_12900).
Step 3: 3-Phospho-D-glyceroyl phosphate <=> 3-Phospho-D-glycerate. ATP + 3-Phospho-D-glycerate <=> ADP + 3-Phospho-D-glyceroyl phosphate (R01512, EC 2.7.2.3). Catalysed by phosphoglycerate kinase: EGYY_12910.
Step 4: 3-Phospho-D-glycerate <=> 2-Phospho-D-glycerate. 2-Phospho-D-glycerate <=> 3-Phospho-D-glycerate (R01518, EC 5.4.2.12). Catalysed by 2,3-bisphosphoglycerate-independent phosphoglycerate mutase: EGYY_12930.
Step 5: 2-Phospho-D-glycerate <=> Phosphoenolpyruvate. 2-Phospho-D-glycerate <=> Phosphoenolpyruvate + H2O (R00658, EC 4.2.1.11). Catalysed by enolase 1/2/3: EGYY_26130.
Step 6: Phosphoenolpyruvate => Pyruvate. ATP + Pyruvate <=> ADP + Phosphoenolpyruvate (R00200, EC 2.7.1.40). Catalysed by pyruvate kinase: PykF (EGYY_11690).

Reaction sequence 4:
Step 1: L-Aspartate => 4-Phospho-L-aspartate. Reaction R00480 (LysC), as in step 1 of reaction sequence 2.
Step 2: 4-Phospho-L-aspartate => L-Aspartate 4-semialdehyde. Reaction R02291 (Asd), as in step 2 of reaction sequence 2.
Step 3: L-Aspartate 4-semialdehyde => L-Homoserine. L-Homoserine + NAD+ <=> L-Aspartate 4-semialdehyde + NADH + H+ (R01773, EC 1.1.1.3). Catalysed by homoserine dehydrogenase: ThrA (EGYY_24150). Alternatively: L-Homoserine + NADP+ <=> L-Aspartate 4-semialdehyde + NADPH + H+ (R01775, EC 1.1.1.3). Catalysed by homoserine dehydrogenase: ThrA.
Step 4: L-Homoserine => O-Phospho-L-homoserine. ATP + L-Homoserine <=> ADP + O-Phospho-L-homoserine (R01771, EC 2.7.1.39). Catalysed by phosphoserine / homoserine phosphotransferase: SerB (EGYY_05440).
Step 5: O-Phospho-L-homoserine => L-Threonine. O-Phospho-L-homoserine + H2O <=> L-Threonine + Orthophosphate (R01466, EC 4.2.3.1). Catalysed by threonine synthase: EGYY_22440.

Reaction sequence 5:
Step 1: L-Glutamate => N-Acetyl-L-glutamate. Acetyl-CoA + L-Glutamate <=> CoA + N-Acetyl-L-glutamate (R00259, EC 2.3.1.1). Catalysed by glutamate N-acetyltransferase / amino-acid N-acetyltransferase: ArgJ_(BS) (EGYY_08790).
Step 2: N-Acetyl-L-glutamate => N-Acetyl-L-glutamate 5-phosphate. ATP + N-Acetyl-L-glutamate <=> ADP + N-Acetyl-L-glutamate 5-phosphate (R02649, EC 2.7.2.8). Catalysed by acetylglutamate kinase: ArgB (EGYY_08800).
Step 3: N-Acetyl-L-glutamate 5-phosphate => N-Acetyl-L-glutamate 5-semialdehyde. N-Acetyl-L-glutamate 5-semialdehyde + Orthophosphate + NADP+ <=> N-Acetyl-L-glutamate 5-phosphate + NADPH + H+ (R03443, EC 1.2.1.38). Catalysed by N-acetyl-gamma-glutamyl-phosphate reductase: ArgC (EGYY_08780).
Step 4: N-Acetyl-L-glutamate 5-semialdehyde => N-Acetylornithine. N-Acetylornithine + 2-Oxoglutarate <=> N-Acetyl-L-glutamate 5-semialdehyde + L-Glutamate (R02283, EC 2.6.1.11). Catalysed by acetylornithine/N-succinyldiaminopimelate aminotransferase: ArgD (EGYY_08810).
Step 5: N-Acetylornithine => L-Ornithine. N-Acetylornithine + L-Glutamate <=> L-Ornithine + N-Acetyl-L-glutamate (R02282, EC 2.3.1.35). Catalysed by glutamate N-acetyltransferase / amino-acid N-acetyltransferase: ArgJ_(BS).

Reaction sequence 6:
Step 1: D-Fructose 6-phosphate + D-Glyceraldehyde 3-phosphate <=> D-Erythrose 4-phosphate + D-Xylulose 5-phosphate (R01067, EC 2.2.1.1). Catalysed by transketolase: TktA (EGYY_19750), TktA (EGYY_19760).
Step 2: D-Erythrose 4-phosphate + D-Fructose 6-phosphate <=> Sedoheptulose 7-phosphate + D-Glyceraldehyde 3-phosphate. Sedoheptulose 7-phosphate + D-Glyceraldehyde 3-phosphate <=> D-Erythrose 4-phosphate + D-Fructose 6-phosphate (R08575, EC 2.2.1.2). Catalysed by transaldolase: MipB (EGYY_20000).
Step 3: Sedoheptulose 7-phosphate + D-Glyceraldehyde 3-phosphate <=> D-Ribose 5-phosphate + D-Xylulose 5-phosphate (R01641, EC 2.2.1.1). Catalysed by transketolase: TktA.
Step 4: D-Xylulose 5-phosphate <=> D-Ribulose 5-phosphate. D-Ribulose 5-phosphate <=> D-Xylulose 5-phosphate (R01529, EC 5.1.3.1). Catalysed by ribulose-phosphate 3-epimerase: Rpe (EGYY_17550).
Step 5: D-Ribulose 5-phosphate <=> D-Ribose 5-phosphate. D-Ribose 5-phosphate <=> D-Ribulose 5-phosphate (R01056, EC 5.3.1.6). Catalysed by ribose 5-phosphate isomerase B: RpiB (EGYY_21090).

Reaction sequence 7:
Step 1: 3-Phospho-D-glycerate <=> 3-Phosphonooxypyruvate. 3-Phospho-D-glycerate + NAD+ <=> 3-Phosphonooxypyruvate + NADH + H+ (R01513, EC 1.1.1.95). Catalysed by D-3-phosphoglycerate dehydrogenase / 2-oxoglutarate reductase: SerA (EGYY_18210), EGYY_21580.
Step 2: 3-Phosphonooxypyruvate <=> O-Phospho-L-serine. O-Phospho-L-serine + 2-Oxoglutarate <=> 3-Phosphonooxypyruvate + L-Glutamate (R04173, EC 2.6.1.52). Catalysed by phosphoserine aminotransferase: EGYY_17720.
Step 3: O-Phospho-L-serine => L-Serine. O-Phospho-L-serine + H2O <=> L-Serine + Orthophosphate (R00582, EC 3.1.3.3). Catalysed by phosphoserine / homoserine phosphotransferase: SerB.

Reaction sequence 8:
Step 1: Oxaloacetate + Acetyl-CoA => Citrate. Citrate + CoA <=> Acetyl-CoA + H2O + Oxaloacetate (R00351, EC 2.3.3.5). Catalysed by 2-methylcitrate synthase: GltA (EGYY_27620).
Step 2: Citrate => Isocitrate. Citrate <=> cis-Aconitate + H2O (R01325, EC 4.2.1.3). Catalysed by aconitate hydratase A / 2-methylisocitrate dehydratase: EGYY_04130. Then: Isocitrate <=> cis-Aconitate + H2O (R01900, EC 4.2.1.3). Catalysed by aconitate hydratase A / 2-methylisocitrate dehydratase: EGYY_04130. Alternatively: Citrate <=> Isocitrate (R01324, EC 4.2.1.3). Catalysed by aconitate hydratase A / 2-methylisocitrate dehydratase: EGYY_04130.
Step 3: Isocitrate => 2-Oxoglutarate. Isocitrate + NADP+ <=> Oxalosuccinate + NADPH + H+ (R01899, EC 1.1.1.42). Catalysed by isocitrate dehydrogenase: Icd (EGYY_16370). Then: Oxalosuccinate <=> 2-Oxoglutarate + CO2 (R00268, EC 1.1.1.42). Catalysed by isocitrate dehydrogenase: Icd. Alternatively: Isocitrate + NADP+ <=> 2-Oxoglutarate + CO2 + NADPH + H+ (R00267, EC 1.1.1.42). Catalysed by isocitrate dehydrogenase: Icd.

Reaction sequence 9:
Step 1: L-Glutamate => L-Glutamyl 5-phosphate. ATP + L-Glutamate <=> ADP + L-Glutamyl 5-phosphate (R00239, EC 2.7.2.11). Catalysed by glutamate 5-kinase: FolA (EGYY_19890).
Step 2: L-Glutamyl 5-phosphate => L-Glutamate 5-semialdehyde. L-Glutamate 5-semialdehyde + Orthophosphate + NADP+ <=> L-Glutamyl 5-phosphate + NADPH + H+ (R03313, EC 1.2.1.41). Catalysed by glutamate-5-semialdehyde dehydrogenase: EGYY_19880.
Step 3: L-Glutamate 5-semialdehyde => (S)-1-Pyrroline-5-carboxylate. L-Glutamate 5-semialdehyde <=> (S)-1-Pyrroline-5-carboxylate + H2O (R03314). Non-enzymatic.
Step 4: (S)-1-Pyrroline-5-carboxylate => L-Proline. L-Proline + NADP+ <=> (S)-1-Pyrroline-5-carboxylate + NADPH + H+ (R01251, EC 1.5.1.2). Catalysed by pyrroline-5-carboxylate reductase: ProC (EGYY_20760).

Reaction sequence 10:
Step 1: Carbamoyl phosphate + L-Ornithine => L-Citrulline. Carbamoyl phosphate + L-Ornithine <=> Orthophosphate + L-Citrulline (R01398, EC 2.1.3.3). Catalysed by ornithine carbamoyltransferase: EGYY_02300, ArgF (EGYY_18960).
Step 2: L-Citrulline + L-Aspartate => N-(L-Arginino)succinate. ATP + L-Citrulline + L-Aspartate <=> AMP + Diphosphate + N-(L-Arginino)succinate (R01954, EC 6.3.4.5). Catalysed by argininosuccinate synthase: ArgG (EGYY_08850).
Step 3: N-(L-Arginino)succinate => L-Arginine + Fumarate. N-(L-Arginino)succinate <=> Fumarate + L-Arginine (R01086, EC 4.3.2.1). Catalysed by argininosuccinate lyase: ArgH (EGYY_08860).

Reaction sequence 11:
Step 1: L-Serine => O-Acetyl-L-serine. L-Serine + Acetyl-CoA <=> O-Acetyl-L-serine + CoA (R00586, EC 2.3.1.30). Catalysed by serine O-acetyltransferase: CysE (EGYY_07150), CysE (EGYY_07890).
Step 2: O-Acetyl-L-serine + Hydrogen sulfide => L-Cysteine. O-Acetyl-L-serine + Hydrogen sulfide <=> L-Cysteine + Acetate (R00897, EC 2.5.1.47). Catalysed by cysteine synthase: EGYY_04190, CysK (EGYY_29200).

Reaction sequence 12 (genes listed for only part of it):
Step 1: L-Aspartate => 4-Phospho-L-aspartate. Reaction R00480 (LysC), as in step 1 of reaction sequence 2.
Step 2: 4-Phospho-L-aspartate => L-Aspartate 4-semialdehyde. Reaction R02291 (Asd), as in step 2 of reaction sequence 2.
Step 3: L-Aspartate 4-semialdehyde => (2S,4S)-4-Hydroxy-2,3,4,5-tetrahydrodipicolinate. Reaction R10147 (EGYY_09970, DapA), as in step 3 of reaction sequence 2.
Step 4: (2S,4S)-4-Hydroxy-2,3,4,5-tetrahydrodipicolinate => 2,3,4,5-Tetrahydrodipicolinate. Reaction R04198 (DapB), as in step 4 of reaction sequence 2. Alternatively: Reaction R04199 (DapB), as in step 4 of reaction sequence 2.
Step 5: 2,3,4,5-Tetrahydrodipicolinate => N-Succinyl-2-L-amino-6-oxoheptanedioate. Reaction R04365. No gene is listed for this step.
Step 6: N-Succinyl-2-L-amino-6-oxoheptanedioate => N-Succinyl-LL-2,6-diaminoheptanedioate. N-Succinyl-LL-2,6-diaminoheptanedioate + 2-Oxoglutarate <=> N-Succinyl-2-L-amino-6-oxoheptanedioate + L-Glutamate (R04475, EC 2.6.1.17). Catalysed by acetylornithine/N-succinyldiaminopimelate aminotransferase: ArgD.
Step 7: N-Succinyl-LL-2,6-diaminoheptanedioate => LL-2,6-Diaminoheptanedioate. N-Succinyl-LL-2,6-diaminoheptanedioate + H2O <=> Succinate + LL-2,6-Diaminoheptanedioate (R02734, EC 3.5.1.18). Catalysed by succinyl-diaminopimelate desuccinylase: EGYY_01560.
Step 8: LL-2,6-Diaminoheptanedioate => meso-2,6-Diaminoheptanedioate. Reaction R02735 (DapF), as in step 6 of reaction sequence 2.
Step 9: meso-2,6-Diaminoheptanedioate => L-Lysine. Reaction R00451 (EGYY_24160), as in step 7 of reaction sequence 2.

Reaction sequence 13:
Step 1: 5-Phospho-alpha-D-ribose 1-diphosphate => 1-(5-Phospho-D-ribosyl)-ATP. 1-(5-Phospho-D-ribosyl)-ATP + Diphosphate <=> ATP + 5-Phospho-alpha-D-ribose 1-diphosphate (R01071, EC 2.4.2.17). Catalysed by ATP phosphoribosyltransferase: EGYY_20090.
Step 2: 1-(5-Phospho-D-ribosyl)-ATP => Phosphoribosyl-AMP. 1-(5-Phospho-D-ribosyl)-ATP + H2O <=> Phosphoribosyl-AMP + Diphosphate (R04035, EC 3.6.1.31). Catalysed by phosphoribosyl-ATP pyrophosphohydrolase: HisI (EGYY_07380).
Step 3: Phosphoribosyl-AMP => 5-(5-Phospho-D-ribosylaminoformimino)-1-(5-phosphoribosyl)-imidazole-4-carboxamide. Phosphoribosyl-AMP + H2O <=> 5-(5-Phospho-D-ribosylaminoformimino)-1-(5-phosphoribosyl)-imidazole-4-carboxamide (R04037, EC 3.5.4.19). Catalysed by phosphoribosyl-AMP cyclohydrolase: HisI (EGYY_20020).
Step 4: 5-(5-Phospho-D-ribosylaminoformimino)-1-(5-phosphoribosyl)-imidazole-4-carboxamide <=> N-(5'-Phospho-D-1'-ribulosylformimino)-5-amino-1-(5''-phospho-D-ribosyl)-4-imidazolecarboxamide (R04640, EC 5.3.1.16). Catalysed by phosphoribosylformimino-5-aminoimidazole carboxamide ribotide isomerase: HisA (EGYY_20040).
Step 5: N-(5'-Phospho-D-1'-ribulosylformimino)-5-amino-1-(5''-phospho-D-ribosyl)-4-imidazolecarboxamide => D-erythro-1-(Imidazol-4-yl)glycerol 3-phosphate. N-(5'-Phospho-D-1'-ribulosylformimino)-5-amino-1-(5''-phospho-D-ribosyl)-4-imidazolecarboxamide + L-Glutamine <=> D-erythro-1-(Imidazol-4-yl)glycerol 3-phosphate + 1-(5'-Phosphoribosyl)-5-amino-4-imidazolecarboxamide + L-Glutamate (R04558, EC 4.3.2.10). Catalysed by imidazole glycerol-phosphate synthase subunit HisF: HisF (EGYY_20030).
Step 6: D-erythro-1-(Imidazol-4-yl)glycerol 3-phosphate => 3-(Imidazol-4-yl)-2-oxopropyl phosphate. D-erythro-1-(Imidazol-4-yl)glycerol 3-phosphate <=> 3-(Imidazol-4-yl)-2-oxopropyl phosphate + H2O (R03457, EC 4.2.1.19). Catalysed by imidazoleglycerol-phosphate dehydratase: EGYY_20050.
Step 7: 3-(Imidazol-4-yl)-2-oxopropyl phosphate => L-Histidinol phosphate. L-Histidinol phosphate + 2-Oxoglutarate <=> 3-(Imidazol-4-yl)-2-oxopropyl phosphate + L-Glutamate (R03243, EC 2.6.1.9). Catalysed by histidinol-phosphate aminotransferase: HisC (EGYY_20070).
Step 8: L-Histidinol phosphate => L-Histidinol. L-Histidinol phosphate + H2O <=> L-Histidinol + Orthophosphate (R03013, EC 3.1.3.15). Catalysed by histidinol-phosphatase (PHP family): HIS2 (EGYY_17530).
Step 9: L-Histidinol => L-Histidinal. L-Histidinol + NAD+ <=> L-Histidinal + NADH + H+ (R03012, EC 1.1.1.23). Catalysed by histidinol dehydrogenase: HisD (EGYY_20080).
Step 10: L-Histidinal => L-Histidine. L-Histidinal + H2O + NAD+ <=> L-Histidine + NADH + H+ (R01163, EC 1.1.1.23). Catalysed by histidinol dehydrogenase: HisD.

Reaction sequence 14 (genes listed for only part of it):
Step 1: L-Aspartate => 4-Phospho-L-aspartate. Reaction R00480 (LysC), as in step 1 of reaction sequence 2.
Step 2: 4-Phospho-L-aspartate => L-Aspartate 4-semialdehyde. Reaction R02291 (Asd), as in step 2 of reaction sequence 2.
Step 3: L-Aspartate 4-semialdehyde => L-Homoserine. Reaction R01773 (ThrA), as in step 3 of reaction sequence 4. Alternatively: Reaction R01775 (ThrA), as in step 3 of reaction sequence 4.
Step 4: L-Homoserine => O-Succinyl-L-homoserine. Succinyl-CoA + L-Homoserine <=> CoA + O-Succinyl-L-homoserine (R01777, EC 2.3.1.46). Catalysed by homoserine O-succinyltransferase/O-acetyltransferase: EGYY_23950.
Step 5: O-Succinyl-L-homoserine => L-Cystathionine. Reaction R03260. No gene is listed for this step.
Step 6: From the product of step 3: L-Homoserine => O-Phospho-L-homoserine. Reaction R01771 (SerB), as in step 4 of reaction sequence 4.
Step 7: O-Phospho-L-homoserine => L-Cystathionine. Reaction R13363. No gene is listed for this step.
Step 8: L-Cystathionine => L-Homocysteine. Reaction R01286. No gene is listed for this step.
Step 9: L-Homocysteine => L-Methionine. 5-Methyltetrahydrofolate + L-Homocysteine <=> Tetrahydrofolate + L-Methionine (R00946, EC 2.1.1.13). Catalysed by 5-methyltetrahydrofolate--homocysteine methyltransferase: MetH (EGYY_28030).

Reaction sequence 15 (genes listed for only part of it):
Step 1: Phosphoenolpyruvate + D-Erythrose 4-phosphate => 2-Dehydro-3-deoxy-D-arabino-heptonate 7-phosphate. Phosphoenolpyruvate + D-Erythrose 4-phosphate + H2O <=> 2-Dehydro-3-deoxy-D-arabino-heptonate 7-phosphate + Orthophosphate (R01826, EC 2.5.1.54). Catalysed by 3-deoxy-7-phosphoheptulonate synthase: AroA_(BS) (EGYY_24640).
Step 2: 2-Dehydro-3-deoxy-D-arabino-heptonate 7-phosphate => 3-Dehydroquinate. 2-Dehydro-3-deoxy-D-arabino-heptonate 7-phosphate <=> 3-Dehydroquinate + Orthophosphate (R03083, EC 4.2.3.4). Catalysed by 3-dehydroquinate synthase: AroB (EGYY_04700).
Step 3: 3-Dehydroquinate => 3-Dehydroshikimate. 3-Dehydroquinate <=> 3-Dehydroshikimate + H2O (R03084, EC 4.2.1.10). Catalysed by 3-dehydroquinate dehydratase II: AroQ (EGYY_04710).
Step 4: 3-Dehydroshikimate => Shikimate. Reaction R02413. No gene is listed for this step.
Step 5: Shikimate => Shikimate 3-phosphate. ATP + Shikimate <=> ADP + Shikimate 3-phosphate (R02412, EC 2.7.1.71). Catalysed by shikimate kinase: AroK (EGYY_04690), EGYY_27300.
Step 6: Shikimate 3-phosphate => 5-O-(1-Carboxyvinyl)-3-phosphoshikimate. Phosphoenolpyruvate + Shikimate 3-phosphate <=> Orthophosphate + 5-O-(1-Carboxyvinyl)-3-phosphoshikimate (R03460, EC 2.5.1.19). Catalysed by 3-phosphoshikimate 1-carboxyvinyltransferase: AroA (EGYY_17660).
Step 7: 5-O-(1-Carboxyvinyl)-3-phosphoshikimate => Chorismate. 5-O-(1-Carboxyvinyl)-3-phosphoshikimate <=> Chorismate + Orthophosphate (R01714, EC 4.2.3.5). Catalysed by chorismate synthase: AroC (EGYY_04680).

Reaction sequence 16:
Step 1: Chorismate <=> Prephenate (R01715, EC 5.4.99.5). Catalysed by chorismate mutase: PheA (EGYY_24650).
Step 2: Prephenate => Phenylpyruvate. Prephenate <=> Phenylpyruvate + H2O + CO2 (R01373, EC 4.2.1.51). Catalysed by prephenate dehydratase: EGYY_12320.
Step 3: Phenylpyruvate => L-Phenylalanine. L-Phenylalanine + 2-Oxoglutarate <=> Phenylpyruvate + L-Glutamate (R00694, EC 2.6.1.1, 2.6.1.9). Catalysed by histidinol-phosphate aminotransferase: HisC; aspartate aminotransferase: EGYY_02660.

Reaction sequence 17:
Step 1: Chorismate => Prephenate. Reaction R01715 (PheA), as in step 1 of reaction sequence 16.
Step 2: Prephenate => 3-(4-Hydroxyphenyl)pyruvate. Prephenate + NAD+ <=> 3-(4-Hydroxyphenyl)pyruvate + CO2 + NADH + H+ (R01728, EC 1.3.1.12). Catalysed by prephenate dehydrogenase: EGYY_17670.
Step 3: 3-(4-Hydroxyphenyl)pyruvate => L-Tyrosine. L-Tyrosine + 2-Oxoglutarate <=> 3-(4-Hydroxyphenyl)pyruvate + L-Glutamate (R00734, EC 2.6.1.1, 2.6.1.9). Catalysed by histidinol-phosphate aminotransferase: HisC; aspartate aminotransferase: EGYY_02660.

Reaction sequence 18 (genes listed for only part of it):
Step 1: Pyruvate => (R)-2-Methylmalate. Reaction R07399. No gene is listed for this step.
Step 2: (R)-2-Methylmalate => 2-Methylmaleate. (R)-2-Methylmalate <=> 2-Methylmaleate + H2O (R03896, EC 4.2.1.35). Catalysed by 3-isopropylmalate/(R)-2-methylmalate dehydratase large subunit: EGYY_22220; 3-isopropylmalate/(R)-2-methylmalate dehydratase small subunit: LeuD (EGYY_22210).
Step 3: 2-Methylmaleate => D-erythro-3-Methylmalate. 2-Methylmaleate + H2O <=> D-erythro-3-Methylmalate (R03898, EC 4.2.1.35). Catalysed by 3-isopropylmalate/(R)-2-methylmalate dehydratase large subunit: EGYY_22220; 3-isopropylmalate/(R)-2-methylmalate dehydratase small subunit: LeuD.
Step 4: D-erythro-3-Methylmalate => 2-Oxobutanoate. 2-Oxobutanoate + CO2 + NADH + H+ <=> D-erythro-3-Methylmalate + NAD+ (R00994, EC 1.1.1.85). Catalysed by 3-isopropylmalate dehydrogenase: LeuB (EGYY_22200).

Reaction sequence 19 (genes listed for only part of it):
Step 1: D-Ribulose 5-phosphate + Formaldehyde <=> D-arabino-Hex-3-ulose 6-phosphate. Reaction R05338. No gene is listed for this step.
Step 2: D-arabino-Hex-3-ulose 6-phosphate <=> D-Fructose 6-phosphate. Reaction R05339. No gene is listed for this step.
Step 3: D-Fructose 6-phosphate <=> D-Fructose 1,6-bisphosphate. ATP + D-Fructose 6-phosphate <=> ADP + D-Fructose 1,6-bisphosphate (R00756, EC 2.7.1.11). Catalysed by ATP-dependent phosphofructokinase / diphosphate-dependent phosphofructokinase: PfkA (EGYY_04530).
Step 4: D-Fructose 1,6-bisphosphate <=> D-Glyceraldehyde 3-phosphate. D-Fructose 1,6-bisphosphate <=> Glycerone phosphate + D-Glyceraldehyde 3-phosphate (R01068, EC 4.1.2.13). Catalysed by fructose-bisphosphate aldolase, class II: Fba (EGYY_11660); fructose-bisphosphate aldolase / 6-deoxy-5-ketofructose 1-phosphate synthase: EGYY_28100.

Further reactions:
  L-2-Amino-6-oxoheptanedioate => meso-2,6-Diaminoheptanedioate. meso-2,6-Diaminoheptanedioate + NADP+ + H2O <=> L-2-Amino-6-oxoheptanedioate + Ammonia + NADPH + H+ (R02755, EC 1.4.1.16). Catalysed by diaminopimelate dehydrogenase: EGYY_05500.
  L-Threonine => 2-Oxobutanoate. L-Threonine <=> 2-Oxobutanoate + Ammonia (R00996, EC 4.3.1.19). Catalysed by threonine dehydratase: IlvA (EGYY_23020).
  L-Methionine => S-Adenosyl-L-methionine. Orthophosphate + Diphosphate + S-Adenosyl-L-methionine <=> ATP + L-Methionine + H2O (R00177, EC 2.5.1.6). Catalysed by S-adenosylmethionine synthetase: MetK (EGYY_12560), MetK (EGYY_29210).
  L-Arogenate => L-Phenylalanine. L-Arogenate <=> L-Phenylalanine + H2O + CO2 (R00691, EC 4.2.1.51). Catalysed by prephenate dehydratase: EGYY_12320.
  D-Ribose 5-phosphate => 5-Phospho-alpha-D-ribose 1-diphosphate. ATP + D-Ribose 5-phosphate <=> AMP + 5-Phospho-alpha-D-ribose 1-diphosphate (R01049, EC 2.7.6.1). Catalysed by ribose-phosphate pyrophosphokinase: EGYY_01940.
  3-Methyl-2-oxobutanoic acid => alpha-Isopropylmalate. alpha-Isopropylmalate + CoA <=> Acetyl-CoA + 3-Methyl-2-oxobutanoic acid + H2O (R01213, EC 2.3.3.13). Catalysed by 2-isopropylmalate synthase: LeuA (EGYY_18170), LeuA (EGYY_23660).
  alpha-Isopropylmalate => (2R,3S)-3-Isopropylmalate. (2R,3S)-3-Isopropylmalate <=> alpha-Isopropylmalate (R10170, EC 4.2.1.33). Catalysed by 3-isopropylmalate/(R)-2-methylmalate dehydratase large subunit: EGYY_22220; 3-isopropylmalate/(R)-2-methylmalate dehydratase small subunit: LeuD.
  (2R,3S)-3-Isopropylmalate => 4-Methyl-2-oxopentanoate. (2R,3S)-3-Isopropylmalate + NAD+ <=> 4-Methyl-2-oxopentanoate + CO2 + NADH + H+ (R10052, EC 1.1.1.85). Catalysed by 3-isopropylmalate dehydrogenase: LeuB.
  L-Aspartate <=> Oxaloacetate. L-Aspartate + 2-Oxoglutarate <=> Oxaloacetate + L-Glutamate (R00355, EC 2.6.1.1). Catalysed by aspartate aminotransferase: EGYY_02660.
  L-Aspartate => L-Asparagine. ATP + L-Aspartate + L-Glutamine + H2O <=> AMP + Diphosphate + L-Asparagine + L-Glutamate (R00578, EC 6.3.5.4). Catalysed by asparagine synthase (glutamine-hydrolysing): AsnB (EGYY_20910).
  L-Glutamate => L-Glutamine. ATP + L-Glutamate + Ammonia <=> ADP + Orthophosphate + L-Glutamine (R00253, EC 6.3.1.2). Catalysed by glutamine synthetase: EGYY_20170, EGYY_20230, EGYY_23680.
  L-Glutamine => L-Glutamate. 2 L-Glutamate + NADP+ <=> L-Glutamine + 2-Oxoglutarate + NADPH + H+ (R00114, EC 1.4.1.13). Catalysed by glutamate synthase (NADPH) small chain: EGYY_26010.
  L-Threonine <=> Glycine. L-Threonine <=> Glycine + Acetaldehyde (R00751, EC 4.1.2.48). Catalysed by threonine aldolase: EGYY_15070.
  Glycine <=> L-Serine. 5,10-Methylenetetrahydrofolate + Glycine + H2O <=> Tetrahydrofolate + L-Serine (R00945, EC 2.1.2.1). Catalysed by glycine hydroxymethyltransferase: GlyA (EGYY_21080).
  L-Serine => Pyruvate. L-Serine <=> Pyruvate + Ammonia (R00220, EC 4.3.1.17, 4.3.1.19). Catalysed by L-serine dehydratase: EGYY_24590; threonine dehydratase: IlvA.
  (S)-1-Pyrroline-5-carboxylate => L-Proline. L-Proline + NAD+ <=> (S)-1-Pyrroline-5-carboxylate + NADH + H+ (R01248, EC 1.5.1.2). Catalysed by pyrroline-5-carboxylate reductase: ProC.
  O-Phospho-L-serine => L-Cysteine. O-Phospho-L-serine + Hydrogen sulfide <=> L-Cysteine + Orthophosphate (R07274, EC 2.5.1.47). Catalysed by cysteine synthase: EGYY_04190, CysK.
  L-Histidinol => L-Histidine. L-Histidinol + 2 NAD+ + H2O <=> L-Histidine + 2 NADH + 2 H+ (R01158, EC 1.1.1.23). Catalysed by histidinol dehydrogenase: HisD.
  L-Leucine <=> 4-Methyl-2-oxopentanoate. L-Leucine + 2-Oxoglutarate <=> 4-Methyl-2-oxopentanoate + L-Glutamate (R01090, EC 2.6.1.42). Catalysed by branched-chain amino acid aminotransferase: IlvE.

The pathway described above: Biosynthesis of amino acids - Eggerthella sp. YY7918
KEGG pathway eyy01230
Class: Pathway map

This map presents a modular architecture of the biosynthesis pathways of twenty amino acids, which may be viewed as consisting of the core part and its extensions. The core part is the KEGG module for conversion of three-carbon compounds from glyceraldehyde-3P to pyruvate, together with the pathways around serine and glycine. This KEGG module is the most conserved one in the KEGG MODULE database and is found in almost all the completely sequenced genomes. The extensions are the pathways containing the reaction modules RM001, RM033, RM032, and RM002 for biosynthesis of branched-chain amino acids (left) and basic amino acids (bottom), and the pathways for biosynthesis of histidine and aromatic amino acids (top right). It is interesting to note that the so-called essential amino acids that cannot be synthesized in human and other organisms generally appear in these extensions. Furthermore, the bottom extension of basic amino acids appears to be most divergent containing multiple pathways for lysine biosynthesis and multiple gene sets for arginine biosynthesis.

Modules complete in this genome:
  Lysine biosynthesis, DAP dehydrogenase pathway, aspartate => lysine (M00526)
  Lysine biosynthesis, DAP aminotransferase pathway, aspartate => lysine (M00527)
  Valine/isoleucine biosynthesis, pyruvate => valine / 2-oxobutanoate => isoleucine (M00019)
  Serine biosynthesis, glycerate-3P => serine (M00020)
  Cysteine biosynthesis, serine => cysteine (M00021)
  Ornithine biosynthesis, glutamate => ornithine (M00028)
  Citrate cycle, first carbon oxidation, oxaloacetate => 2-oxoglutarate (M00010)
  Glycolysis, core module involving three-carbon compounds (M00002)
  PRPP biosynthesis, ribose-5P => PRPP (M00005)
  Pentose phosphate pathway, non-oxidative phase, fructose-6P => ribose-5P (M00007)
  Proline biosynthesis, glutamate => proline (M00015)
  Threonine biosynthesis, aspartate => homoserine => threonine (M00018)
  Isoleucine biosynthesis, threonine => 2-oxobutanoate => isoleucine (M00570)
  Leucine biosynthesis, 2-oxoisovalerate => 2-oxoisocaproate (M00432)
  Arginine biosynthesis, ornithine => arginine (M00844)
